Cysteine Metabolism in Lactobacillus acidophilus
Subsystem of Lactobacillus acidophilus (jmcamza/biotech-strains-gems), a genome-scale metabolic model of Lactobacillus acidophilus. It holds 12 reactions and 10 genes.
The model file names no subsystems; reactions are grouped by the subsystem or pathway that their identifiers have in BiGG, VMH, KEGG or MetaCyc, so a group may be only a fragment of its pathway.

1. Alanyl aminopeptidase (cys-gly) (AMPTASECG), EC 3.4.13.18
   Cys-Gly + H2O => L-Cysteine + Glycine  (cytosol)
   Genes: SO785_RS02905 [WP_003547591_1] or SO785_RS09335 [WP_003549665_1]

2. Cysteine synthase  Thiosulfate (AHSERL4), EC 2.5.1.47, 2.5.1.49, 4.2.99.8
   O-Acetyl-L-serine + Reduced thioredoxin + Thiosulfate <=> Acetate + L-Cysteine + H+ + Sulfite + Oxidized thioredoxin  (cytosol)
   Genes: cysK [WP_003547772_1]

3. Cysteine Desulfhydrase (CYSDS), EC 4.4.1.8
   L-Cysteine + H2O => Hydrogen sulfide + Ammonium + Pyruvate  (cytosol)
   Genes: WP_075917311.1

4. Cysteine synthase (CYSS), EC 2.5.1.65
   O-Acetyl-L-serine + Hydrogen sulfide => Acetate + L-Cysteine + H+  (cytosol)
   Genes: WP_003547414.1 or cysK [WP_003547772_1]

5. Cysteine desulfurase (CYSDSF)
   L-Cysteine => L-Alanine + Sulfur  (cytosol)
   Genes: SO785_RS04715 [WP_003546760_1]

6. Cysteine synthase (CYSS_2), EC 2.5.1.47, 2.5.1.65
   O-Acetyl-L-serine + Hydrogen sulfide => Acetate + L-Cysteine  (cytosol)
   Genes: cysK [WP_003547772_1]

7. Sulfate adenyltransferase (SADT2), EC 2.7.7.4
   ATP + GTP + H2O + Sulfate => Adenosine 5'-phosphosulfate + GDP + Phosphate + Diphosphate  (cytosol)
   Genes: tuf [WP_003546862_1]

8. Adenylyl-sulfate kinase (ADSK), EC 2.7.1.25
   Adenosine 5'-phosphosulfate + ATP => ADP + H+ + 3'-Phosphoadenylyl sulfate  (cytosol)
   Genes: WP_003549866.1

9. Phosphoadenylyl-sulfate reductase (thioredoxin) (PAPSR), EC 1.8.4.8
   3'-Phosphoadenylyl sulfate + Reduced thioredoxin => 2 H+ + Adenosine 3',5'-bisphosphate + Sulfite + Oxidized thioredoxin  (cytosol)
   Genes: trxA [WP_011254147_1]

10. 3',5'-bisphosphate nucleotidase (BPNT), EC 3.1.3.7
   H2O + Adenosine 3',5'-bisphosphate => AMP + Phosphate  (cytosol)

11. Serine O-acetyltransferase (SERAT), EC 2.3.1.30
   Acetyl-CoA + L-Serine <=> O-Acetyl-L-serine + CoA  (cytosol)
   Genes: SO785_RS07925 [WP_011254062_1]

12. O-acetyl-L-serine sulfhydrylase (SLCYSS), EC 2.5.1.47
   O-Acetyl-L-serine + Thiosulfate => Acetate + S-Sulfo-L-cysteine  (cytosol)
   Genes: cysK [WP_003547772_1]

Genes: WP_003549866.1, cysK, SO785_RS02905, SO785_RS09335, WP_075917311.1, SO785_RS04715, WP_003547414.1, trxA, tuf, SO785_RS07925